Cardiolipin Biosynthesis CL(22:5(4Z,7Z,10Z,13Z,16Z)/18:1(9Z)/22:6(4Z,7Z,10Z,13Z,16Z,19Z)/22:5(7Z,10Z,13Z,16Z,19Z)) (SMP0029932, PW030809)

Organism: Homo sapiens
Category: Metabolic

Summary
Cardiolipin (CL) is an important component of the inner mitochondrial membrane where it constitutes about 20% of the total lipid composition. It is essential for the optimal function of numerous enzymes that are involved in mitochondrial energy metabolism. (Wikipedia) Cardiolipin biosynthesis occurs mainly in the mitochondria, but there also exists an alternative synthesis route for CDP-diacylglycerol that takes place in the endoplasmic reticulum. This second route may supplement this pathway. All membrane-localized enzymes are coloured dark green in the image. First, dihydroxyacetone phosphate (or glycerone phosphate) from glycolysis is used by the cytosolic enzyme glycerol-3-phosphate dehydrogenase [NAD(+)] to synthesize sn-glycerol 3-phosphate. Second, the mitochondrial outer membrane enzyme glycerol-3-phosphate acyltransferase esterifies an acyl-group to the sn-1 position of sn-glycerol 3-phosphate to form 1-acyl-sn-glycerol 3-phosphate (lysophosphatidic acid or LPA). Third, the enzyme 1-acyl-sn-glycerol-3-phosphate acyltransferase converts LPA into phosphatidic acid (PA or 1,2-diacyl-sn-glycerol 3-phosphate) by esterifying an acyl-group to the sn-2 position of the glycerol backbone. PA is then transferred to the inner mitochondrial membrane to continue cardiolipin synthesis. Fourth, magnesium-dependent phosphatidate cytidylyltransferase catalyzes the conversion of PA into CDP-diacylglycerol. Fifth, CDP-diacylglycerol--glycerol-3-phosphate 3-phosphatidyltransferase synthesizes phosphatidylglycerophosphate (PGP). Sixth, phosphatidylglycerophosphatase and protein-tyrosine phosphatase dephosphorylates PGP to form phosphatidylglycerol (PG). Last, cardiolipin synthase catalyzes the synthesis of cardiolipin by transferring a phosphatidyl group from a second CDP-diacylglycerol to PG. It requires a divalent metal cation cofactor.

Reactions and transport
1. NADH + Dihydroxyacetone phosphate + Hydrogen Ion => NAD + Glycerol 3-phosphate; catalysed by Glycerol-3-phosphate dehydrogenase [NAD(+)], cytoplasmic (GPD1)
2. Osbondoyl-CoA + Glycerol 3-phosphate => Coenzyme A + LPA(22:5(4Z,7Z,10Z,13Z,16Z)/0:0); catalysed by Glycerol-3-phosphate acyltransferase 1, mitochondrial (GPAM)
3. Oleoyl-CoA + LPA(22:5(4Z,7Z,10Z,13Z,16Z)/0:0) => Coenzyme A + PA(22:5(4Z,7Z,10Z,13Z,16Z)/18:1(9Z)); catalysed by 1-acyl-sn-glycerol-3-phosphate acyltransferase epsilon (AGPAT5)
4. PA(22:5(4Z,7Z,10Z,13Z,16Z)/18:1(9Z)) + Cytidine triphosphate => CDP-DG(22:5(4Z,7Z,10Z,13Z,16Z)/18:1(9Z)) + Pyrophosphate; catalysed by Phosphatidate cytidylyltransferase 2 (CDS2); EC 2.7.7.41
5. CDP-DG(22:5(4Z,7Z,10Z,13Z,16Z)/18:1(9Z)) + Glycerol 3-phosphate => Cytidine monophosphate + PGP(22:5(4Z,7Z,10Z,13Z,16Z)/18:1(9Z)); catalysed by CDP-diacylglycerol--glycerol-3-phosphate 3-phosphatidyltransferase, mitochondrial (PGS1); EC 2.7.8.5
6. Water + PGP(22:5(4Z,7Z,10Z,13Z,16Z)/18:1(9Z)) => PG(22:5(4Z,7Z,10Z,13Z,16Z)/18:1(9Z)) + Phosphate; catalysed by Phosphatidylglycerophosphatase and protein-tyrosine phosphatase 1 (PTPMT1)
7. PG(22:5(4Z,7Z,10Z,13Z,16Z)/18:1(9Z)) + CDP-DG(22:6(4Z,7Z,10Z,13Z,16Z,19Z)/22:5(7Z,10Z,13Z,16Z,19Z)) => Cytidine monophosphate + CL(22:5(4Z,7Z,10Z,13Z,16Z)/18:1(9Z)/22:6(4Z,7Z,10Z,13Z,16Z,19Z)/22:5(7Z,10Z,13Z,16Z,19Z)); catalysed by Cardiolipin synthase (CRLS1)

Linked pathways
Glycolysis via Dihydroxyacetone phosphate

Proteins
Phosphatidate cytidylyltransferase 2 (CDS2, O95674); Cardiolipin synthase (CRLS1, Q9UJA2); CDP-diacylglycerol--glycerol-3-phosphate 3-phosphatidyltransferase, mitochondrial (PGS1, Q32NB8); Glycerol-3-phosphate acyltransferase 1, mitochondrial (GPAM, Q9HCL2); Glycerol-3-phosphate dehydrogenase [NAD(+)], cytoplasmic (GPD1, P21695); Phosphatidylglycerophosphatase and protein-tyrosine phosphatase 1 (PTPMT1, Q8WUK0); 1-acyl-sn-glycerol-3-phosphate acyltransferase epsilon (AGPAT5, Q9NUQ2)

Metabolites
CDP-DG(22:5(4Z,7Z,10Z,13Z,16Z)/18:1(9Z)); CDP-DG(22:6(4Z,7Z,10Z,13Z,16Z,19Z)/22:5(7Z,10Z,13Z,16Z,19Z)); CL(22:5(4Z,7Z,10Z,13Z,16Z)/18:1(9Z)/22:6(4Z,7Z,10Z,13Z,16Z,19Z)/22:5(7Z,10Z,13Z,16Z,19Z)); Coenzyme A; Cytidine monophosphate; Cytidine triphosphate; Dihydroxyacetone phosphate; Glycerol 3-phosphate; Hydrogen Ion; LPA(22:5(4Z,7Z,10Z,13Z,16Z)/0:0); NAD; NADH; Oleoyl-CoA; Osbondoyl-CoA; PA(22:5(4Z,7Z,10Z,13Z,16Z)/18:1(9Z)); PG(22:5(4Z,7Z,10Z,13Z,16Z)/18:1(9Z)); PGP(22:5(4Z,7Z,10Z,13Z,16Z)/18:1(9Z)); Phosphate; Pyrophosphate; Water

References
PMID 16678169, PMID 21173190, PMID 22409430, PMID 18238778, PMID 16460752, PMID 24549054, PMID 7772607, PMID 14702039, PMID 17974005